Pathway: Quorum sensing - Campylobacter jejuni subsp. jejuni PT14
KEGG pathway cjp02024
Organism: Campylobacter jejuni subsp. jejuni PT14 (Prokaryotes > Bacteria > Campylobacterota > Campylobacter)
Projected from a reference pathway through KEGG orthologs, so not all of it need apply to this organism.
Class: Cellular Processes > Cellular community - prokaryotes

Quorum sensing (QS) is a regulatory system that allows bacteria to share information about cell density and adjust gene expression accordingly. All QS bacteria produce and release chemical signal molecules called autoinducers (AIs) that increase in concentration as a function of cell density. The most commonly studied AIs belong to one of the following three categories: acylated homoserine lactones, also referred to as AI-1, used by Gram-negative bacteria; peptide signals, used by Gram-positive bacteria; and AI-2, used by both Gram-negative and Gram-positive bacteria. QS can be divided into at least 4 steps: production of AIs by the bacterial cell; release of AIs, either actively or passively, into the surrounding environment; recognition of AIs by specific receptors; and leading to changes in gene regulation once they exceed a threshold concentration. The processes controlled by QS include virulence, competence, conjugation, antibiotic production, motility, sporulation, and biofilm formation.

## Interactions and regulation (reference wiring, genes placed by orthology)
- Key: -> activation, -| inhibition, => induced expression, =| repressed expression, --- binding, -+- dissociation, ..> indirect effect, -/- lost interaction, ... state change.
- A911_05810 [luxS] is linked to R-THMF (relation type not given)

## Genes
- A911_05810: S-ribosylhomocysteinase [K07173; EC 4.4.1.21]
- A911_01670: anthranilate synthase component I [K01657; EC 4.1.3.27]
- A911_03495: phospho-2-dehydro-3-deoxyheptonate aldolase [K01626; EC 2.5.1.54]
- A911_03550: periplasmic solute-binding protein [K02055]
- A911_03570: ABC transporter permease [K02053]
- A911_03565: Putative ABC transport system permease [K02054]
- A911_03575: ABC transporter ATP-binding protein [K02052]
- A911_04915: high affinity branched-chain amino acid ABC transporter periplasmic amino acid-binding protein [K01999]
- A911_04920: high affinity branched-chain amino acid ABC transporter periplasmic amino acid-binding protein [K01999]
- A911_04910: high affinity branched-chain amino acid ABC transporter permease [K01997]
- A911_04905: high affinity branched-chain amino acid ABC transporter permease [K01998]
- A911_04900: high affinity branched-chain amino acid ABC transporter ATP-binding protein [K01995]
- A911_04895: high affinity branched-chain amino acid ABC transporter ATP-binding protein [K01996]
- ribA (A911_04805): GTP cyclohydrolase II [K01497; EC 3.5.4.25]
- A911_07810: riboflavin-specific deaminase/reductase [K11752; EC 3.5.4.26, 1.1.1.193]
- A911_01770: RND efflux system, outer membrane lipoprotein CmeC [K18139]
- A911_04630: membrane protein insertase [K03217]
- secE (A911_02305): preprotein translocase subunit SecE [K03073]
- secG (A911_01135): preprotein translocase subunit SecG [K03075]
- secY (A911_08130): preprotein translocase subunit SecY [K03076]
- yajC (A911_05295): preprotein translocase subunit YajC [K03210]
- A911_04555: preprotein translocase subunit SecA [K03070; EC 7.4.2.8]
- A911_05850: signal recognition particle-docking protein FtsY [K03110]
- A911_03460: signal recognition particle protein [K03106; EC 3.6.5.4]
